Path2Models BMID000000142381: Ascorbate and aldarate metabolism
Organism: Rhizobium tropici CIAT 899
8 reactions and 11 genes.
The model assigns no subsystems; reactions are grouped by the KEGG pathway of their KEGG reaction, so a group may be only a fragment of its pathway. Arrows are two-way because the pipeline did not curate directions.

1. ATP:3-dehydro-L-gulonate 6-phosphotransferase (MNXR165_i), EC 2.7.1.53
   H(+) + 3-dehydro-L-gulonate 6-phosphate + ADP <-> ATP + 3-dehydro-L-gulonate  (intracellular)
   Genes: RTCIAT899_PC00425 or RTCIAT899_PC05605

2. galactarate hydro-lyase (5-dehydro-4-deoxy-D-glucarate-forming) (MNXR2498_i), EC 4.2.1.42
   H2O + 5-dehydro-4-deoxy-D-glucarate(2-) <-> D-galactarate  (intracellular)
   Genes: RTCIAT899_PC05770

3. 5-Dehydro-4-deoxy-D-glucarate hydro-lyase (decarboxylating) (MNXR7639_i), EC 4.2.1.41
   H(+) + 5-dehydro-4-deoxy-D-glucarate(2-) <-> CO(2) + H2O + 2,5-dioxopentanoate  (intracellular)
   Genes: RTCIAT899_PC08860

4. 2,5-dioxopentanoate:NADP+ 5-oxidoreductase (MNXR5727_i), EC 1.2.1.-, 1.2.1.26, 1.2.1.3
   H2O + NADP(+) + 2,5-dioxopentanoate <-> 2 H(+) + 2-oxoglutarate + NADPH  (intracellular)
   Genes: RTCIAT899_CH13360 or RTCIAT899_PC04450 or RTCIAT899_PC08335

5. L-Gulono-1,4-lactone lactonohydrolase (MNXR5652_i), EC 3.1.1.17, 3.1.1.25
   H2O + L-gulono-1,4-lactone <-> H(+) + L-gulonate  (intracellular)
   Genes: RTCIAT899_PC05420 or RTCIAT899_PC05735

6. UDP-glucose:NAD+ 6-oxidoreductase (MNXR24865_i), EC 1.1.1.22
   H2O + UDP-D-glucose(2-) + 2 NAD(+) <-> 3 H(+) + 2 NADH(2-) + UDP-alpha-D-glucuronate(3-)  (intracellular)
   Genes: RTCIAT899_CH14000

7. L-galactose:NAD+ 1-oxidoreductase (MNXR26808_i), EC 1.1.1.122, 1.1.1.316
   H(+) + NADH(2-) + L-galactono-1,4-lactone <-> L-galactopyranose + NAD(+)  (intracellular)
   Genes: RTCIAT899_PC07180

8. D-Glucuronolactone:NAD+ oxidoreductase (MNXR31570_i), EC 1.2.1.3
   3 H(+) + NADH(2-) + D-glucarate <-> D-glucurono-6,3-lactone + 2 H2O + NAD(+)  (intracellular)
   Genes: RTCIAT899_CH13360 or RTCIAT899_PC04450 or RTCIAT899_PC08335

Genes: RTCIAT899_PC00425, RTCIAT899_PC05605, RTCIAT899_CH14000, RTCIAT899_CH13360, RTCIAT899_PC04450, RTCIAT899_PC08335, RTCIAT899_PC07180, RTCIAT899_PC05770, RTCIAT899_PC08860, RTCIAT899_PC05420, RTCIAT899_PC05735